One subsystem of EMBL GEMs Bacillus testis SIT10, a genome-scale metabolic model of Bacillus testis SIT10: 13 reactions and 17 genes.
The model file names no subsystems; reactions are grouped by the subsystem or pathway that their identifiers have in BiGG, VMH, KEGG or MetaCyc, so a group may be only a fragment of its pathway.

1. Aspartate kinase, EC 2.7.2.4
   L-Aspartate + ATP <-> 4-Phospho-L-aspartate + ADP  (cytosol)
   Genes: WP_050613976.1 or WP_050614830.1

2. Aspartate-semialdehyde dehydrogenase, EC 1.2.1.11
   L-Aspartate 4-semialdehyde + Nicotinamide adenine dinucleotide phosphate + Phosphate <-> 4-Phospho-L-aspartate + H+ + Nicotinamide adenine dinucleotide phosphate - reduced  (cytosol)
   Genes: WP_050614829.1

3. Homoserine dehydrogenase (NADPH), EC 1.1.1.3
   L-Homoserine + Nicotinamide adenine dinucleotide phosphate <-> L-Aspartate 4-semialdehyde + H+ + Nicotinamide adenine dinucleotide phosphate - reduced  (cytosol)
   Genes: WP_050616267.1

4. Dihydrodipicolinate synthase
   L-Aspartate 4-semialdehyde + Pyruvate -> 2,3-Dihydrodipicolinate + H+ + 2 H2O  (cytosol)
   Genes: WP_050614831.1 or WP_050615172.1

5. Dihydrodipicolinate reductase (NADPH), EC 1.3.1.26
   2,3-Dihydrodipicolinate + H+ + Nicotinamide adenine dinucleotide phosphate - reduced -> Nicotinamide adenine dinucleotide phosphate + 2,3,4,5-Tetrahydrodipicolinate  (cytosol)
   Genes: WP_050615405.1

6. Tetrahydrodipicolinate succinylase, EC 2.3.1.117
   H2O + Succinyl-CoA + 2,3,4,5-Tetrahydrodipicolinate -> Coenzyme A + N-Succinyl-2-L-amino-6-oxoheptanedioate  (cytosol)
   Genes: WP_050616407.1

7. Succinyldiaminopimelate transaminase, EC 2.6.1.17
   2-Oxoglutarate + N-Succinyl-LL-2,6-diaminoheptanedioate <-> L-Glutamate + N-Succinyl-2-L-amino-6-oxoheptanedioate  (cytosol)
   Genes: WP_050615245.1

8. Homoserine kinase, EC 2.7.1.39
   ATP + L-Homoserine -> ADP + H+ + O-Phospho-L-homoserine  (cytosol)
   Genes: WP_050616265.1

9. Threonine synthase, EC 4.2.3.1
   H2O + O-Phospho-L-homoserine -> Phosphate + L-Threonine  (cytosol)
   Genes: WP_050616266.1

10. Succinyl-diaminopimelate desuccinylase, EC 3.5.1.18
   H2O + N-Succinyl-LL-2,6-diaminoheptanedioate -> LL-2,6-Diaminoheptanedioate + Succinate  (cytosol)
   Genes: WP_050615300.1 or WP_050616100.1

11. Diaminopimelate epimerase, EC 5.1.1.7
   LL-2,6-Diaminoheptanedioate <-> Meso-2,6-Diaminoheptanedioate  (cytosol)
   Genes: WP_050615275.1

12. Diaminopimelate decarboxylase, EC 4.1.1.20
   Meso-2,6-Diaminoheptanedioate + H+ -> CO2 + L-Lysine  (cytosol)
   Genes: WP_050615611.1

13. Lysine decarboxylase, EC 4.1.1.18
   H+ + L-Lysine -> 1,5-Diaminopentane + CO2  (cytosol)
   Genes: WP_050613548.1 or WP_050614038.1

Subsystem: Threonine and Lysine Metabolism